Pathway: Phenylalanine metabolism - Bradyrhizobium sp. BWA-3-5
KEGG pathway brab00360
Organism: Bradyrhizobium sp. BWA-3-5 (Prokaryotes > Bacteria > Alphaproteobacteria > Bradyrhizobium)
Derived from the reference map by orthology, which does not show that the pathway is active here.
Only part of this genome's gene assignments is listed here.
Class: Metabolism > Amino acid metabolism

## Reactions
  trans-Cinnamate => cis-3-(3-Carboxyethenyl)-3,5-cyclohexadiene-1,2-diol. trans-Cinnamate + Oxygen + NADH + H+ <=> cis-3-(3-Carboxyethenyl)-3,5-cyclohexadiene-1,2-diol + NAD+ (R06783, EC 1.14.12.19). Catalysed by 3-phenylpropionate/trans-cinnamate dioxygenase ferredoxin reductase component: RX331_29050.
  Phenylacetic acid => Phenylacetyl-CoA. ATP + Phenylacetic acid + CoA <=> AMP + Diphosphate + Phenylacetyl-CoA (R02539, EC 6.2.1.30). Catalysed by phenylacetate-CoA ligase: paaK (RX331_28760).
  Phenylacetyl-CoA => 2-(1,2-Epoxy-1,2-dihydrophenyl)acetyl-CoA. Phenylacetyl-CoA + Oxygen + NADPH + H+ <=> 2-(1,2-Epoxy-1,2-dihydrophenyl)acetyl-CoA + H2O + NADP+ (R09838, EC 1.14.13.149). Catalysed by ring-1,2-phenylacetyl-CoA epoxidase subunit PaaA: paaA (RX331_28790); ring-1,2-phenylacetyl-CoA epoxidase subunit PaaB: paaB (RX331_28785); ring-1,2-phenylacetyl-CoA epoxidase subunit PaaC: paaC (RX331_28780); ring-1,2-phenylacetyl-CoA epoxidase subunit PaaD: paaD (RX331_28775); ring-1,2-phenylacetyl-CoA epoxidase subunit PaaE: paaE (RX331_28770).
  Phenylpropanoate => cis-3-(Carboxy-ethyl)-3,5-cyclo-hexadiene-1,2-diol. Phenylpropanoate + Oxygen + NADH + H+ <=> cis-3-(Carboxy-ethyl)-3,5-cyclo-hexadiene-1,2-diol + NAD+ (R06782, EC 1.14.12.19). Catalysed by 3-phenylpropionate/trans-cinnamate dioxygenase ferredoxin reductase component: RX331_29050.
  Phenylacetyl-CoA => Phenylacetic acid. Phenylacetyl-CoA + H2O <=> Phenylacetic acid + CoA (R09840, EC 3.1.2.-). Catalysed by acyl-CoA thioesterase: paaI (RX331_28765).
  Phenylpyruvate <=> L-Phenylalanine. L-Phenylalanine + 2-Oxoglutarate <=> Phenylpyruvate + L-Glutamate (R00694, EC 2.6.1.9). Catalysed by histidinol-phosphate aminotransferase: hisC (RX331_04685), hisC (RX331_24545).
  2-Phenylacetamide => Phenylacetic acid. 2-Phenylacetamide + H2O <=> Phenylacetic acid + Ammonia (R02540, EC 3.5.1.4). Catalysed by amidase: RX331_29155, RX331_35040.
  L-Phenylalanine => 2-Phenylacetamide. L-Phenylalanine + Oxygen <=> 2-Phenylacetamide + CO2 (R00698, EC 1.11.1.21). Catalysed by catalase-peroxidase: katG (RX331_00265).
